model_ppu5 (SystemsBioinformatics/pub-data): Betalain biosynthesis
Organism: Pseudomonas putida KT2440
13 reactions and 1 gene.

1. R08837 (4,5-seco-Dopa<=>Betalamicacid+H2O)
   4,5-seco-Dopa <=> Betalamic acid + H2O  (C 00001)

2. R08818 (cyclo-Dopa-glucuronylglucoside+Betalamicacid<=>Amaranthin+H2O)
   Betalamic acid + cyclo-Dopa-glucuronylglucoside <=> Amaranthin + H2O  (C 00001)

3. R08820 (cyclo-Dopa5-O-glucoside+Betalamicacid<=>Betanin+H2O)
   cyclo-Dopa 5-O-glucoside + Betalamic acid <=> Betanin + H2O  (C 00001)

4. R08821 (2-Carboxy-2,3-dihydro-5,6-dihydroxyindole+Betalamicacid<=>Betanidin+H2O)
   Betalamic acid + 2-Carboxy-2,3-dihydro-5,6-dihydroxyindole <=> Betanidin + H2O  (C 00001)

5. R08829 (Dopaxanthinquinone<=>Betanidin)
   Dopaxanthin quinone <=> Betanidin  (C 00001)

6. R08835 (Dopamine+Betalamicacid<=>Miraxanthin-V+H2O)
   Dopamine + Betalamic acid <=> Miraxanthin-V + H2O  (C 00001)

7. R08827 (3,4-Dihydroxy-L-phenylalanine+Betalamicacid<=>Dopaxanthin+H2O)
   Betalamic acid + 3,4-Dihydroxy-L-phenylalanine <=> Dopaxanthin + H2O  (C 00001)

8. R08831 (3-Methoxytyramine+Betalamicacid<=>3-Methoxytyramine-betaxanthin+H2O)
   Betalamic acid + 3-Methoxytyramine <=> 3-Methoxytyramine-betaxanthin + H2O  (C 00001)

9. R08825 (L-Tyrosine+Betalamicacid<=>PortulacaxanthinII+H2O)
   Betalamic acid + L-Tyrosine <=> Portulacaxanthin II + H2O  (C 00001)

10. R08834 (2-Descarboxy-cyclo-dopa+Betalamicacid<=>2-Descarboxy-betanidin+H2O)
   2-Descarboxy-cyclo-dopa + Betalamic acid <=> 2-Descarboxy-betanidin + H2O  (C 00001)

11. R02962 (Dopaquinone<=>2-Carboxy-2,3-dihydro-5,6-dihydroxyindole)
   Dopaquinone <=> 2-Carboxy-2,3-dihydro-5,6-dihydroxyindole  (C 00001)

12. R08833 (Dopaminequinone<=>2-Descarboxy-cyclo-dopa)
   Dopamine quinone <=> 2-Descarboxy-cyclo-dopa  (C 00001)

13. R02080 (3,4-Dihydroxy-L-phenylalanine<=>Dopamine+CO2)
   3,4-Dihydroxy-L-phenylalanine <=> Dopamine + CO2  (C 00001)
   Genes: PP_2552